Formaldehyde assimilation: Ribulose monophosphate pathway in Shewanella woodyi ATCC 51908
Subsystem of Shewanella_woodyi_ATCC_51908_SEED_model (yw595/SEED), a genome-scale metabolic model of Shewanella woodyi ATCC 51908. It holds 9 reactions and 8 genes.

1. D-Glucose-6-phosphate ketol-isomerase, EC 5.3.1.9
   D-glucose-6-phosphate <-> D-fructose-6-phosphate  (cytosol)
   Genes: peg.1268

2. L-Glutamine:D-fructose-6-phosphate aminotransferase (hexose, EC 2.6.1.16
   L-Glutamine + D-fructose-6-phosphate <-> L-Glutamate + D-Glucosamine phosphate  (cytosol)
   Genes: peg.4833

3. D-Glucosamine-6-phosphate ketol-isomerase(deaminating), EC 3.5.99.6
   H2O + D-Glucosamine phosphate -> NH3 + D-fructose-6-phosphate  (cytosol)
   Genes: peg.933

4. beta-D-Glucose 6-phosphate ketol-isomerase, EC 5.3.1.9
   beta-D-Glucose 6-phosphate <-> D-fructose-6-phosphate  (cytosol)
   Genes: peg.1268

5. D-Glucose-6-phosphate:NADP+ 1-oxoreductase, EC 1.1.1.363, 1.1.1.49
   NADP + D-glucose-6-phosphate <-> NADPH + H+ + 6-phospho-D-glucono-1-5-lactone  (cytosol)
   Genes: peg.2511

6. D-Fructose-1,6-bisphosphate D-glyceraldehyde-3-phosphate-lyase, EC 4.1.2.13
   D-fructose-1,6-bisphosphate <-> Glycerone-phosphate + Glyceraldehyde3-phosphate  (cytosol)
   Genes: peg.871

7. 2-dehydro-3-deoxy-D-gluconate-6-phosphate, EC 4.1.2.-, 4.1.2.14
   2-Keto-3-deoxy-6-phosphogluconate <-> Pyruvate + Glyceraldehyde3-phosphate  (cytosol)
   Genes: peg.2508

8. 6-Phospho-D-gluconate hydro-lyase, EC 4.2.1.12
   6-Phospho-D-gluconate -> H2O + 2-Keto-3-deoxy-6-phosphogluconate  (cytosol)
   Genes: peg.2509

9. 6-Phospho-D-gluconate:NADP+ 2-oxidoreductase (decarboxylating), EC 1.1.1.351, 1.1.1.44
   NADP + 6-Phospho-D-gluconate -> NADPH + CO2 + D-Ribulose5-phosphate  (cytosol)
   Genes: peg.3185